Lactobacillus mucosae CRL573 (Tjmoutinho/Lactobacillus): Alanine, aspartate and glutamate metabolism
Organism: Limosilactobacillus mucosae
10 reactions and 16 genes.
The model file names no subsystems; reactions are grouped by the subsystem or pathway that their identifiers have in BiGG, VMH, KEGG or MetaCyc, so a group may be only a fragment of its pathway.

- H2O + N-Acetyl-L-aspartate ⇌ Acetate + L-Aspartate in the cytosol. N-Acetyl-L-aspartate amidohydrolase (EC 3.5.1.15), encoded by 97478_._10_._peg_._150.
- H2O + ATP + L-Aspartate + L-Glutamine → PPi + AMP + L-Glutamate + 2 H+ + L-Asparagine in the cytosol. L-aspartate:L-glutamine amido-ligase (AMP-forming) (EC 6.3.5.4), encoded by 97478_._10_._peg_._251 or 97478_._10_._peg_._252.
- ATP + NH3 + L-Glutamate → ADP + Phosphate + L-Glutamine + H+ in the cytosol. L-Glutamate:ammonia ligase (ADP-forming) (EC 6.3.1.2), encoded by 97478_._10_._peg_._1633.
- 2-Oxoglutarate + L-Aspartate ⇌ L-Glutamate + Oxaloacetate in the cytosol. L-Aspartate:2-oxoglutarate aminotransferase (EC 2.6.1.1), encoded by 97478_._10_._peg_._1590 or 97478_._10_._peg_._2144 or 97478_._10_._peg_._2145 or 97478_._10_._peg_._2601 or 97478_._10_._peg_._2602 or 97478_._10_._peg_._409.
- H2O + L-Asparagine → NH3 + L-Aspartate in the cytosol. L-Asparagine amidohydrolase (EC 3.5.1.1, 3.5.1.38), encoded by 97478_._10_._peg_._1015.
- ATP + NH3 + L-Aspartate → PPi + AMP + 2 H+ + L-Asparagine in the cytosol. L-Aspartate:ammonia ligase (AMP-forming) (EC 6.3.1.1, 6.3.5.4), encoded by 97478_._10_._peg_._39.
- ATP + L-Aspartate + Citrulline ⇌ PPi + AMP + 2 H+ + L-Argininosuccinate in the cytosol. L-Citrulline:L-aspartate ligase (AMP-forming) (EC 6.3.4.5), encoded by 97478_._10_._peg_._2201.
- L-Argininosuccinate ⇌ L-Arginine + Fumarate in the cytosol. 2-(Nomega-L-arginino)succinate arginine-lyase (fumarate-forming) (EC 4.3.2.1), encoded by 97478_._10_._peg_._2202.
- L-Aspartate ⇌ NH3 + Fumarate in the cytosol. L-Aspartate ammonia-lyase (EC 3.5.1.38, 4.3.1.1), encoded by 97478_._10_._peg_._1019.
- H2O + 2 ATP + CO2 + NH3 ⇌ 2 ADP + Phosphate + 3 H+ + Carbamoylphosphate in the cytosol. Carbon-dioxide:ammonia ligase (ADP-forming,carbamate-phosphorylating) (EC 6.3.4.16, 6.3.4.16-), encoded by 97478_._10_._peg_._156.

Genes: 97478_._10_._peg_._251, 97478_._10_._peg_._252, 97478_._10_._peg_._2202, 97478_._10_._peg_._150, 97478_._10_._peg_._39, 97478_._10_._peg_._1633, 97478_._10_._peg_._156, 97478_._10_._peg_._1590, 97478_._10_._peg_._2144, 97478_._10_._peg_._2145, 97478_._10_._peg_._2601, 97478_._10_._peg_._2602, 97478_._10_._peg_._409, 97478_._10_._peg_._2201, 97478_._10_._peg_._1015, 97478_._10_._peg_._1019